Metabolic pathways - Acinetobacter cumulans (part 1 of 6)
KEGG pathway acum01100
Organism: Acinetobacter cumulans (Prokaryotes > Bacteria > other Gammaproteobacteria > Acinetobacter)
Projected from a reference pathway through KEGG orthologs, so not all of it need apply to this organism.
Class: Pathway map

## Fatty acid biosynthesis, elongation (module M00083, complete in this genome)
(1) Acetyl-[acyl-carrier protein] + Malonyl-[acyl-carrier protein] <=> Acetoacetyl-[acp]. Acetyl-[acyl-carrier protein] + Malonyl-[acyl-carrier protein] <=> Acetoacetyl-[acp] + CO2 + Acyl-carrier protein (R04355, EC 2.3.1.41). Catalysed by 3-oxoacyl-[acyl-carrier-protein] synthase I: C9E88_007545.
(2) Acetoacetyl-[acp] <=> (3R)-3-Hydroxybutanoyl-[acyl-carrier protein]. (3R)-3-Hydroxybutanoyl-[acyl-carrier protein] + NADP+ <=> Acetoacetyl-[acp] + NADPH + H+ (R04533, EC 1.1.1.100). Catalysed by 3-oxoacyl-[acyl-carrier protein] reductase: C9E88_006260, fabG (C9E88_007525), C9E88_013470.
(3) (3R)-3-Hydroxybutanoyl-[acyl-carrier protein] <=> But-2-enoyl-[acyl-carrier protein]. (3R)-3-Hydroxybutanoyl-[acyl-carrier protein] <=> But-2-enoyl-[acyl-carrier protein] + H2O (R04428, EC 4.2.1.59). Catalysed by 3-hydroxyacyl-[acyl-carrier-protein] dehydratase: fabZ (C9E88_010600).
(4) But-2-enoyl-[acyl-carrier protein] <=> Butyryl-[acp]. Butyryl-[acp] + NAD+ <=> But-2-enoyl-[acyl-carrier protein] + NADH + H+ (R04429, EC 1.3.1.9). Catalysed by enoyl-[acyl-carrier protein] reductase I: C9E88_006665. Alternatively: Butyryl-[acp] + NADP+ <=> But-2-enoyl-[acyl-carrier protein] + NADPH + H+ (R04430, EC 1.3.1.10). Catalysed by enoyl-[acyl-carrier protein] reductase I: C9E88_006665.
(5) Butyryl-[acp] + Malonyl-[acyl-carrier protein] <=> 3-Oxohexanoyl-[acp]. Butyryl-[acp] + Malonyl-[acyl-carrier protein] <=> 3-Oxohexanoyl-[acp] + CO2 + Acyl-carrier protein (R04952, EC 2.3.1.41). Catalysed by 3-oxoacyl-[acyl-carrier-protein] synthase I: C9E88_007545.
(6) 3-Oxohexanoyl-[acp] <=> (3R)-3-Hydroxyhexanoyl-[acyl-carrier protein]. (3R)-3-Hydroxyhexanoyl-[acyl-carrier protein] + NADP+ <=> 3-Oxohexanoyl-[acp] + NADPH + H+ (R04953, EC 1.1.1.100). Catalysed by 3-oxoacyl-[acyl-carrier protein] reductase: C9E88_006260, fabG, C9E88_013470.
(7) (3R)-3-Hydroxyhexanoyl-[acyl-carrier protein] <=> trans-Hex-2-enoyl-[acp]. (3R)-3-Hydroxyhexanoyl-[acyl-carrier protein] <=> trans-Hex-2-enoyl-[acp] + H2O (R04954, EC 4.2.1.59). Catalysed by 3-hydroxyacyl-[acyl-carrier-protein] dehydratase: fabZ.
(8) trans-Hex-2-enoyl-[acp] <=> Hexanoyl-[acp]. Hexanoyl-[acp] + NAD+ <=> trans-Hex-2-enoyl-[acp] + NADH + H+ (R04955, EC 1.3.1.9). Catalysed by enoyl-[acyl-carrier protein] reductase I: C9E88_006665. Alternatively: Hexanoyl-[acp] + NADP+ <=> trans-Hex-2-enoyl-[acp] + NADPH + H+ (R04956, EC 1.3.1.10). Catalysed by enoyl-[acyl-carrier protein] reductase I: C9E88_006665.
(9) Hexanoyl-[acp] + Malonyl-[acyl-carrier protein] <=> 3-Oxooctanoyl-[acp]. Hexanoyl-[acp] + Malonyl-[acyl-carrier protein] <=> 3-Oxooctanoyl-[acp] + CO2 + Acyl-carrier protein (R04957, EC 2.3.1.41). Catalysed by 3-oxoacyl-[acyl-carrier-protein] synthase I: C9E88_007545.
(10) 3-Oxooctanoyl-[acp] <=> (3R)-3-Hydroxyoctanoyl-[acyl-carrier protein]. (3R)-3-Hydroxyoctanoyl-[acyl-carrier protein] + NADP+ <=> 3-Oxooctanoyl-[acp] + NADPH + H+ (R04536, EC 1.1.1.100). Catalysed by 3-oxoacyl-[acyl-carrier protein] reductase: C9E88_006260, fabG, C9E88_013470.
(11) (3R)-3-Hydroxyoctanoyl-[acyl-carrier protein] <=> trans-Oct-2-enoyl-[acp]. (3R)-3-Hydroxyoctanoyl-[acyl-carrier protein] <=> trans-Oct-2-enoyl-[acp] + H2O (R04537, EC 4.2.1.59). Catalysed by 3-hydroxyacyl-[acyl-carrier-protein] dehydratase: fabZ.
(12) trans-Oct-2-enoyl-[acp] <=> Octanoyl-[acp]. Octanoyl-[acp] + NAD+ <=> trans-Oct-2-enoyl-[acp] + NADH + H+ (R04958, EC 1.3.1.9). Catalysed by enoyl-[acyl-carrier protein] reductase I: C9E88_006665. Alternatively: Octanoyl-[acp] + NADP+ <=> trans-Oct-2-enoyl-[acp] + NADPH + H+ (R04959, EC 1.3.1.10). Catalysed by enoyl-[acyl-carrier protein] reductase I: C9E88_006665.
(13) Octanoyl-[acp] + Malonyl-[acyl-carrier protein] <=> 3-Oxodecanoyl-[acp]. Octanoyl-[acp] + Malonyl-[acyl-carrier protein] <=> 3-Oxodecanoyl-[acp] + CO2 + Acyl-carrier protein (R04960, EC 2.3.1.41). Catalysed by 3-oxoacyl-[acyl-carrier-protein] synthase I: C9E88_007545.
(14) 3-Oxodecanoyl-[acp] <=> (3R)-3-Hydroxydecanoyl-[acyl-carrier protein]. (3R)-3-Hydroxydecanoyl-[acyl-carrier protein] + NADP+ <=> 3-Oxodecanoyl-[acp] + NADPH (R04534, EC 1.1.1.100). Catalysed by 3-oxoacyl-[acyl-carrier protein] reductase: C9E88_006260, fabG, C9E88_013470.
(15) (3R)-3-Hydroxydecanoyl-[acyl-carrier protein] <=> trans-Dec-2-enoyl-[acp]. (3R)-3-Hydroxydecanoyl-[acyl-carrier protein] <=> trans-Dec-2-enoyl-[acp] + H2O (R04535, EC 4.2.1.59). Catalysed by 3-hydroxyacyl-[acyl-carrier-protein] dehydratase: fabZ.
(16) trans-Dec-2-enoyl-[acp] <=> Decanoyl-[acp]. Decanoyl-[acp] + NAD+ <=> trans-Dec-2-enoyl-[acp] + NADH + H+ (R04961, EC 1.3.1.9). Catalysed by enoyl-[acyl-carrier protein] reductase I: C9E88_006665. Alternatively: Decanoyl-[acp] + NADP+ <=> trans-Dec-2-enoyl-[acp] + NADPH + H+ (R04962, EC 1.3.1.10). Catalysed by enoyl-[acyl-carrier protein] reductase I: C9E88_006665.
(17) Decanoyl-[acp] + Malonyl-[acyl-carrier protein] <=> 3-Oxododecanoyl-[acp]. Decanoyl-[acp] + Malonyl-[acyl-carrier protein] <=> 3-Oxododecanoyl-[acp] + CO2 + Acyl-carrier protein (R04963, EC 2.3.1.41). Catalysed by 3-oxoacyl-[acyl-carrier-protein] synthase I: C9E88_007545.
(18) 3-Oxododecanoyl-[acp] <=> (3R)-3-Hydroxydodecanoyl-[acyl-carrier protein]. (3R)-3-Hydroxydodecanoyl-[acyl-carrier protein] + NADP+ <=> 3-Oxododecanoyl-[acp] + NADPH + H+ (R04964, EC 1.1.1.100). Catalysed by 3-oxoacyl-[acyl-carrier protein] reductase: C9E88_006260, fabG, C9E88_013470.
(19) (3R)-3-Hydroxydodecanoyl-[acyl-carrier protein] <=> trans-Dodec-2-enoyl-[acp]. (3R)-3-Hydroxydodecanoyl-[acyl-carrier protein] <=> trans-Dodec-2-enoyl-[acp] + H2O (R04965, EC 4.2.1.59). Catalysed by 3-hydroxyacyl-[acyl-carrier-protein] dehydratase: fabZ.
(20) trans-Dodec-2-enoyl-[acp] <=> Dodecanoyl-[acyl-carrier protein]. Dodecanoyl-[acyl-carrier protein] + NAD+ <=> trans-Dodec-2-enoyl-[acp] + NADH + H+ (R04724, EC 1.3.1.9). Catalysed by enoyl-[acyl-carrier protein] reductase I: C9E88_006665. Alternatively: Dodecanoyl-[acyl-carrier protein] + NADP+ <=> trans-Dodec-2-enoyl-[acp] + NADPH + H+ (R04725, EC 1.3.1.10). Catalysed by enoyl-[acyl-carrier protein] reductase I: C9E88_006665.
(21) Dodecanoyl-[acyl-carrier protein] + Malonyl-[acyl-carrier protein] <=> 3-Oxotetradecanoyl-[acp]. Dodecanoyl-[acyl-carrier protein] + Malonyl-[acyl-carrier protein] <=> 3-Oxotetradecanoyl-[acp] + CO2 + Acyl-carrier protein (R04726, EC 2.3.1.41). Catalysed by 3-oxoacyl-[acyl-carrier-protein] synthase I: C9E88_007545.
(22) 3-Oxotetradecanoyl-[acp] <=> (3R)-3-Hydroxytetradecanoyl-[acyl-carrier protein]. (3R)-3-Hydroxytetradecanoyl-[acyl-carrier protein] + NADP+ <=> 3-Oxotetradecanoyl-[acp] + NADPH + H+ (R04566, EC 1.1.1.100). Catalysed by 3-oxoacyl-[acyl-carrier protein] reductase: C9E88_006260, fabG, C9E88_013470.
(23) (3R)-3-Hydroxytetradecanoyl-[acyl-carrier protein] <=> trans-Tetradec-2-enoyl-[acp]. (3R)-3-Hydroxytetradecanoyl-[acyl-carrier protein] <=> trans-Tetradec-2-enoyl-[acp] + H2O (R04568, EC 4.2.1.59). Catalysed by 3-hydroxyacyl-[acyl-carrier-protein] dehydratase: fabZ.
(24) trans-Tetradec-2-enoyl-[acp] <=> Tetradecanoyl-[acp]. Tetradecanoyl-[acp] + NAD+ <=> trans-Tetradec-2-enoyl-[acp] + NADH + H+ (R04966, EC 1.3.1.9). Catalysed by enoyl-[acyl-carrier protein] reductase I: C9E88_006665. Alternatively: Tetradecanoyl-[acp] + NADP+ <=> trans-Tetradec-2-enoyl-[acp] + NADPH + H+ (R04967, EC 1.3.1.10). Catalysed by enoyl-[acyl-carrier protein] reductase I: C9E88_006665.
(25) Tetradecanoyl-[acp] + Malonyl-[acyl-carrier protein] <=> 3-Oxohexadecanoyl-[acp]. Tetradecanoyl-[acp] + Malonyl-[acyl-carrier protein] <=> 3-Oxohexadecanoyl-[acp] + CO2 + Acyl-carrier protein (R04968, EC 2.3.1.41). Catalysed by 3-oxoacyl-[acyl-carrier-protein] synthase I: C9E88_007545.
(26) 3-Oxohexadecanoyl-[acp] <=> (3R)-3-Hydroxypalmitoyl-[acyl-carrier protein]. (3R)-3-Hydroxypalmitoyl-[acyl-carrier protein] + NADP+ <=> 3-Oxohexadecanoyl-[acp] + NADPH + H+ (R04543, EC 1.1.1.100). Catalysed by 3-oxoacyl-[acyl-carrier protein] reductase: C9E88_006260, fabG, C9E88_013470.
(27) (3R)-3-Hydroxypalmitoyl-[acyl-carrier protein] <=> trans-Hexadec-2-enoyl-[acp]. (3R)-3-Hydroxypalmitoyl-[acyl-carrier protein] <=> trans-Hexadec-2-enoyl-[acp] + H2O (R04544, EC 4.2.1.59). Catalysed by 3-hydroxyacyl-[acyl-carrier-protein] dehydratase: fabZ.
(28) trans-Hexadec-2-enoyl-[acp] <=> Hexadecanoyl-[acp]. Hexadecanoyl-[acp] + NAD+ <=> trans-Hexadec-2-enoyl-[acp] + NADH + H+ (R04969, EC 1.3.1.9). Catalysed by enoyl-[acyl-carrier protein] reductase I: C9E88_006665. Alternatively: Hexadecanoyl-[acp] + NADP+ <=> trans-Hexadec-2-enoyl-[acp] + NADPH + H+ (R04970, EC 1.3.1.10). Catalysed by enoyl-[acyl-carrier protein] reductase I: C9E88_006665.

## beta-Oxidation (module M00087, complete in this genome)
(1) Palmitoyl-CoA <=> trans-Hexadec-2-enoyl-CoA. Palmitoyl-CoA + FAD <=> trans-Hexadec-2-enoyl-CoA + FADH2 (R01279, EC 1.3.8.7, 1.3.8.8). Catalysed by acyl-CoA dehydrogenase: C9E88_011105, C9E88_012680; long-chain-acyl-CoA dehydrogenase: C9E88_001860, C9E88_014295.
(2) trans-Hexadec-2-enoyl-CoA <=> (S)-3-Hydroxyhexadecanoyl-CoA. (S)-3-Hydroxyhexadecanoyl-CoA <=> trans-Hexadec-2-enoyl-CoA + H2O (R04738, EC 4.2.1.17). Catalysed by 3-hydroxyacyl-CoA dehydrogenase / enoyl-CoA hydratase / 3-hydroxybutyryl-CoA epimerase: C9E88_000690; 3-hydroxyacyl-CoA dehydrogenase / enoyl-CoA hydratase / 3-hydroxybutyryl-CoA epimerase / enoyl-CoA isomerase: fadB (C9E88_005355).
(3) (S)-3-Hydroxyhexadecanoyl-CoA <=> 3-Oxopalmitoyl-CoA. (S)-3-Hydroxyhexadecanoyl-CoA + NAD+ <=> 3-Oxopalmitoyl-CoA + NADH + H+ (R04737, EC 1.1.1.35). Catalysed by 3-hydroxyacyl-CoA dehydrogenase / enoyl-CoA hydratase / 3-hydroxybutyryl-CoA epimerase: C9E88_000690; 3-hydroxyacyl-CoA dehydrogenase / enoyl-CoA hydratase / 3-hydroxybutyryl-CoA epimerase / enoyl-CoA isomerase: fadB; 3-hydroxyacyl-CoA dehydrogenase: C9E88_000030.
(4) 3-Oxopalmitoyl-CoA <=> Tetradecanoyl-CoA + Acetyl-CoA. Tetradecanoyl-CoA + Acetyl-CoA <=> CoA + 3-Oxopalmitoyl-CoA (R03991, EC 2.3.1.16). Catalysed by acetyl-CoA acyltransferase: fadA (C9E88_005350).
(5) Tetradecanoyl-CoA <=> trans-Tetradec-2-enoyl-CoA. Tetradecanoyl-CoA + FAD <=> trans-Tetradec-2-enoyl-CoA + FADH2 (R03990, EC 1.3.8.7, 1.3.8.8). Catalysed by acyl-CoA dehydrogenase: C9E88_011105, C9E88_012680; long-chain-acyl-CoA dehydrogenase: C9E88_001860, C9E88_014295.
(6) trans-Tetradec-2-enoyl-CoA <=> (S)-3-Hydroxytetradecanoyl-CoA. (S)-3-Hydroxytetradecanoyl-CoA <=> trans-Tetradec-2-enoyl-CoA + H2O (R04740, EC 4.2.1.17). Catalysed by 3-hydroxyacyl-CoA dehydrogenase / enoyl-CoA hydratase / 3-hydroxybutyryl-CoA epimerase: C9E88_000690; 3-hydroxyacyl-CoA dehydrogenase / enoyl-CoA hydratase / 3-hydroxybutyryl-CoA epimerase / enoyl-CoA isomerase: fadB.
(7) (S)-3-Hydroxytetradecanoyl-CoA <=> 3-Oxotetradecanoyl-CoA. (S)-3-Hydroxytetradecanoyl-CoA + NAD+ <=> 3-Oxotetradecanoyl-CoA + NADH (R04739, EC 1.1.1.35). Catalysed by 3-hydroxyacyl-CoA dehydrogenase / enoyl-CoA hydratase / 3-hydroxybutyryl-CoA epimerase: C9E88_000690; 3-hydroxyacyl-CoA dehydrogenase / enoyl-CoA hydratase / 3-hydroxybutyryl-CoA epimerase / enoyl-CoA isomerase: fadB; 3-hydroxyacyl-CoA dehydrogenase: C9E88_000030.
(8) 3-Oxotetradecanoyl-CoA <=> Lauroyl-CoA + Acetyl-CoA. Lauroyl-CoA + Acetyl-CoA <=> CoA + 3-Oxotetradecanoyl-CoA (R03858, EC 2.3.1.16). Catalysed by acetyl-CoA acyltransferase: fadA.
(9) Lauroyl-CoA <=> 2-trans-Dodecenoyl-CoA. Lauroyl-CoA + FAD <=> 2-trans-Dodecenoyl-CoA + FADH2 (R03857, EC 1.3.8.7, 1.3.8.8). Catalysed by acyl-CoA dehydrogenase: C9E88_011105, C9E88_012680; long-chain-acyl-CoA dehydrogenase: C9E88_001860, C9E88_014295.
(10) 2-trans-Dodecenoyl-CoA <=> (S)-3-Hydroxydodecanoyl-CoA. (S)-3-Hydroxydodecanoyl-CoA <=> 2-trans-Dodecenoyl-CoA + H2O (R04170, EC 4.2.1.17). Catalysed by 3-hydroxyacyl-CoA dehydrogenase / enoyl-CoA hydratase / 3-hydroxybutyryl-CoA epimerase: C9E88_000690; 3-hydroxyacyl-CoA dehydrogenase / enoyl-CoA hydratase / 3-hydroxybutyryl-CoA epimerase / enoyl-CoA isomerase: fadB.
(11) (S)-3-Hydroxydodecanoyl-CoA <=> 3-Oxododecanoyl-CoA. (S)-3-Hydroxydodecanoyl-CoA + NAD+ <=> 3-Oxododecanoyl-CoA + NADH + H+ (R04741, EC 1.1.1.35). Catalysed by 3-hydroxyacyl-CoA dehydrogenase / enoyl-CoA hydratase / 3-hydroxybutyryl-CoA epimerase: C9E88_000690; 3-hydroxyacyl-CoA dehydrogenase / enoyl-CoA hydratase / 3-hydroxybutyryl-CoA epimerase / enoyl-CoA isomerase: fadB; 3-hydroxyacyl-CoA dehydrogenase: C9E88_000030.
(12) 3-Oxododecanoyl-CoA <=> Decanoyl-CoA + Acetyl-CoA. Decanoyl-CoA + Acetyl-CoA <=> CoA + 3-Oxododecanoyl-CoA (R04742, EC 2.3.1.16). Catalysed by acetyl-CoA acyltransferase: fadA.
(13) Decanoyl-CoA <=> trans-Dec-2-enoyl-CoA. Decanoyl-CoA + FAD <=> trans-Dec-2-enoyl-CoA + FADH2 (R04754, EC 1.3.8.7, 1.3.8.8). Catalysed by acyl-CoA dehydrogenase: C9E88_011105, C9E88_012680; long-chain-acyl-CoA dehydrogenase: C9E88_001860, C9E88_014295.
(14) trans-Dec-2-enoyl-CoA <=> (S)-Hydroxydecanoyl-CoA. (S)-Hydroxydecanoyl-CoA <=> trans-Dec-2-enoyl-CoA + H2O (R04744, EC 4.2.1.17). Catalysed by 3-hydroxyacyl-CoA dehydrogenase / enoyl-CoA hydratase / 3-hydroxybutyryl-CoA epimerase: C9E88_000690; 3-hydroxyacyl-CoA dehydrogenase / enoyl-CoA hydratase / 3-hydroxybutyryl-CoA epimerase / enoyl-CoA isomerase: fadB.
(15) (S)-Hydroxydecanoyl-CoA <=> 3-Oxodecanoyl-CoA. (S)-Hydroxydecanoyl-CoA + NAD+ <=> 3-Oxodecanoyl-CoA + NADH + H+ (R04743, EC 1.1.1.35). Catalysed by 3-hydroxyacyl-CoA dehydrogenase: C9E88_000030.
(16) 3-Oxodecanoyl-CoA <=> Octanoyl-CoA + Acetyl-CoA. Octanoyl-CoA + Acetyl-CoA <=> CoA + 3-Oxodecanoyl-CoA (R03778, EC 2.3.1.16). Catalysed by acetyl-CoA acyltransferase: fadA.
(17) Octanoyl-CoA <=> trans-Oct-2-enoyl-CoA. Octanoyl-CoA + FAD <=> trans-Oct-2-enoyl-CoA + FADH2 (R03777, EC 1.3.8.7, 1.3.8.8). Catalysed by acyl-CoA dehydrogenase: C9E88_011105, C9E88_012680; long-chain-acyl-CoA dehydrogenase: C9E88_001860, C9E88_014295.
(18) trans-Oct-2-enoyl-CoA <=> (S)-3-Hydroxyoctanoyl-CoA. (S)-3-Hydroxyoctanoyl-CoA <=> trans-Oct-2-enoyl-CoA + H2O (R04746, EC 4.2.1.17). Catalysed by 3-hydroxyacyl-CoA dehydrogenase / enoyl-CoA hydratase / 3-hydroxybutyryl-CoA epimerase: C9E88_000690; 3-hydroxyacyl-CoA dehydrogenase / enoyl-CoA hydratase / 3-hydroxybutyryl-CoA epimerase / enoyl-CoA isomerase: fadB.
(19) (S)-3-Hydroxyoctanoyl-CoA <=> 3-Oxooctanoyl-CoA. (S)-3-Hydroxyoctanoyl-CoA + NAD+ <=> 3-Oxooctanoyl-CoA + NADH + H+ (R04745, EC 1.1.1.35). Catalysed by 3-hydroxyacyl-CoA dehydrogenase / enoyl-CoA hydratase / 3-hydroxybutyryl-CoA epimerase: C9E88_000690; 3-hydroxyacyl-CoA dehydrogenase / enoyl-CoA hydratase / 3-hydroxybutyryl-CoA epimerase / enoyl-CoA isomerase: fadB; 3-hydroxyacyl-CoA dehydrogenase: C9E88_000030.
(20) 3-Oxooctanoyl-CoA <=> Hexanoyl-CoA + Acetyl-CoA. Hexanoyl-CoA + Acetyl-CoA <=> CoA + 3-Oxooctanoyl-CoA (R04747, EC 2.3.1.16). Catalysed by acetyl-CoA acyltransferase: fadA.
(21) Hexanoyl-CoA <=> trans-Hex-2-enoyl-CoA. Hexanoyl-CoA + FAD <=> trans-Hex-2-enoyl-CoA + FADH2 (R04751, EC 1.3.8.7, 1.3.8.8). Catalysed by acyl-CoA dehydrogenase: C9E88_011105, C9E88_012680; long-chain-acyl-CoA dehydrogenase: C9E88_001860, C9E88_014295.
(22) trans-Hex-2-enoyl-CoA <=> (S)-Hydroxyhexanoyl-CoA. (S)-Hydroxyhexanoyl-CoA <=> trans-Hex-2-enoyl-CoA + H2O (R04749, EC 4.2.1.17). Catalysed by 3-hydroxyacyl-CoA dehydrogenase / enoyl-CoA hydratase / 3-hydroxybutyryl-CoA epimerase: C9E88_000690; 3-hydroxyacyl-CoA dehydrogenase / enoyl-CoA hydratase / 3-hydroxybutyryl-CoA epimerase / enoyl-CoA isomerase: fadB.
(23) (S)-Hydroxyhexanoyl-CoA <=> 3-Oxohexanoyl-CoA. (S)-Hydroxyhexanoyl-CoA + NAD+ <=> 3-Oxohexanoyl-CoA + NADH + H+ (R04748, EC 1.1.1.35). Catalysed by 3-hydroxyacyl-CoA dehydrogenase / enoyl-CoA hydratase / 3-hydroxybutyryl-CoA epimerase: C9E88_000690; 3-hydroxyacyl-CoA dehydrogenase / enoyl-CoA hydratase / 3-hydroxybutyryl-CoA epimerase / enoyl-CoA isomerase: fadB; 3-hydroxyacyl-CoA dehydrogenase: C9E88_000030.
(24) 3-Oxohexanoyl-CoA <=> Butanoyl-CoA + Acetyl-CoA. Acetyl-CoA + Butanoyl-CoA <=> CoA + 3-Oxohexanoyl-CoA (R01177, EC 2.3.1.16, 2.3.1.9). Catalysed by acetyl-CoA C-acetyltransferase: C9E88_000645, C9E88_000685, C9E88_012505, C9E88_013475; acetyl-CoA acyltransferase: fadA.
(25) Butanoyl-CoA <=> Crotonoyl-CoA. Butanoyl-CoA + FAD <=> FADH2 + Crotonoyl-CoA (R01175, EC 1.3.8.7). Catalysed by acyl-CoA dehydrogenase: C9E88_011105, C9E88_012680.
(26) Crotonoyl-CoA <=> (S)-3-Hydroxybutanoyl-CoA. (S)-3-Hydroxybutanoyl-CoA <=> Crotonoyl-CoA + H2O (R03026, EC 4.2.1.17). Catalysed by 3-hydroxyacyl-CoA dehydrogenase / enoyl-CoA hydratase / 3-hydroxybutyryl-CoA epimerase: C9E88_000690; 3-hydroxyacyl-CoA dehydrogenase / enoyl-CoA hydratase / 3-hydroxybutyryl-CoA epimerase / enoyl-CoA isomerase: fadB.
(27) (S)-3-Hydroxybutanoyl-CoA <=> Acetoacetyl-CoA. (S)-3-Hydroxybutanoyl-CoA + NAD+ <=> Acetoacetyl-CoA + NADH + H+ (R01975, EC 1.1.1.35). Catalysed by 3-hydroxyacyl-CoA dehydrogenase / enoyl-CoA hydratase / 3-hydroxybutyryl-CoA epimerase: C9E88_000690; 3-hydroxyacyl-CoA dehydrogenase / enoyl-CoA hydratase / 3-hydroxybutyryl-CoA epimerase / enoyl-CoA isomerase: fadB; 3-hydroxyacyl-CoA dehydrogenase: C9E88_000030.
(28) Acetoacetyl-CoA <=> Acetyl-CoA. 2 Acetyl-CoA <=> CoA + Acetoacetyl-CoA (R00238, EC 2.3.1.16, 2.3.1.9). Catalysed by acetyl-CoA C-acetyltransferase: C9E88_000645, C9E88_000685, C9E88_012505, C9E88_013475; acetyl-CoA acyltransferase: fadA.

## Citrate cycle (TCA cycle, Krebs cycle) (module M00009, complete in this genome)
(1) Acetyl-CoA + Oxaloacetate <=> Citrate. Citrate + CoA <=> Acetyl-CoA + H2O + Oxaloacetate (R00351, EC 2.3.3.1, 2.3.3.5). Catalysed by citrate synthase: gltA (C9E88_008285); 2-methylcitrate synthase: prpC (C9E88_011080).
(2) Citrate <=> Isocitrate. Citrate <=> cis-Aconitate + H2O (R01325, EC 4.2.1.3). Catalysed by aconitate hydratase 2 / 2-methylisocitrate dehydratase: C9E88_013100. Then: Isocitrate <=> cis-Aconitate + H2O (R01900, EC 4.2.1.3). Catalysed by aconitate hydratase 2 / 2-methylisocitrate dehydratase: C9E88_013100. Alternatively: Citrate <=> Isocitrate (R01324, EC 4.2.1.3). Catalysed by aconitate hydratase 2 / 2-methylisocitrate dehydratase: C9E88_013100.
(3) Isocitrate <=> 2-Oxoglutarate. Isocitrate + NADP+ <=> Oxalosuccinate + NADPH + H+ (R01899, EC 1.1.1.42). Catalysed by isocitrate dehydrogenase: C9E88_001205. Then: Oxalosuccinate <=> 2-Oxoglutarate + CO2 (R00268, EC 1.1.1.42). Catalysed by isocitrate dehydrogenase: C9E88_001205. Alternatively: Isocitrate + NADP+ <=> 2-Oxoglutarate + CO2 + NADPH + H+ (R00267, EC 1.1.1.42). Catalysed by isocitrate dehydrogenase: C9E88_001205.
(4) 2-Oxoglutarate + Enzyme N6-(lipoyl)lysine => [Dihydrolipoyllysine-residue succinyltransferase] S-succinyldihydrolipoyllysine. 2-Oxoglutarate + Thiamin diphosphate <=> 3-Carboxy-1-hydroxypropyl-ThPP + CO2 (R00621, EC 1.2.4.2). Catalysed by 2-oxoglutarate dehydrogenase E1 component: C9E88_008310. Then: 3-Carboxy-1-hydroxypropyl-ThPP + Enzyme N6-(lipoyl)lysine <=> [Dihydrolipoyllysine-residue succinyltransferase] S-succinyldihydrolipoyllysine + Thiamin diphosphate (R03316, EC 1.2.4.2). Catalysed by 2-oxoglutarate dehydrogenase E1 component: C9E88_008310. Alternatively: 2-Oxoglutarate + Enzyme N6-(lipoyl)lysine <=> [Dihydrolipoyllysine-residue succinyltransferase] S-succinyldihydrolipoyllysine + CO2 (R01700, EC 1.2.4.2). Catalysed by 2-oxoglutarate dehydrogenase E1 component: C9E88_008310.
(5) [Dihydrolipoyllysine-residue succinyltransferase] S-succinyldihydrolipoyllysine => Succinyl-CoA + Enzyme N6-(dihydrolipoyl)lysine. Succinyl-CoA + Enzyme N6-(dihydrolipoyl)lysine <=> CoA + [Dihydrolipoyllysine-residue succinyltransferase] S-succinyldihydrolipoyllysine (R02570, EC 2.3.1.61). Catalysed by 2-oxoglutarate dehydrogenase E2 component (dihydrolipoamide succinyltransferase): odhB (C9E88_008315).
(6) Enzyme N6-(dihydrolipoyl)lysine <=> Enzyme N6-(lipoyl)lysine. Enzyme N6-(dihydrolipoyl)lysine + NAD+ <=> Enzyme N6-(lipoyl)lysine + NADH + H+ (R07618, EC 1.8.1.4). Catalysed by dihydrolipoyl dehydrogenase: C9E88_001595, lpdA (C9E88_008320).
(7) Succinyl-CoA <=> Succinate. ATP + Succinate + CoA <=> ADP + Orthophosphate + Succinyl-CoA (R00405, EC 6.2.1.5). Catalysed by succinyl-CoA synthetase alpha subunit: sucD (C9E88_008330); succinyl-CoA synthetase beta subunit: sucC (C9E88_008325). Alternatively: Succinyl-CoA + Acetate <=> Acetyl-CoA + Succinate (R10343, EC 2.8.3.18). Catalysed by succinyl-CoA:acetate CoA-transferase: C9E88_005610, C9E88_012500.
(8) Succinate <=> Fumarate. Quinone + Succinate <=> Hydroquinone + Fumarate (R02164, EC 1.3.5.1). Catalysed by succinate dehydrogenase flavoprotein subunit: C9E88_008300; succinate dehydrogenase iron-sulfur subunit: sdhB (C9E88_008305); succinate dehydrogenase cytochrome b subunit: sdhC (C9E88_008290); succinate dehydrogenase membrane anchor subunit: sdhD (C9E88_008295).
(9) Fumarate <=> (S)-Malate. (S)-Malate <=> Fumarate + H2O (R01082, EC 4.2.1.2). Catalysed by fumarate hydratase, class I: C9E88_006565; fumarate hydratase, class II: fumC (C9E88_011325).
(10) (S)-Malate <=> Oxaloacetate. (S)-Malate + NAD+ <=> Oxaloacetate + NADH + H+ (R00342, EC 1.1.1.37). Catalysed by malate dehydrogenase: C9E88_001665.

## Tetrahydrofolate biosynthesis, GTP => THF (module M00126, complete in this genome)
(1) GTP <=> Formamidopyrimidine nucleoside triphosphate. GTP + H2O <=> Formamidopyrimidine nucleoside triphosphate (R00428, EC 3.5.4.16). Catalysed by GTP cyclohydrolase IA: folE (C9E88_009025).
(2) Formamidopyrimidine nucleoside triphosphate <=> 2,5-Diaminopyrimidine nucleoside triphosphate. Formamidopyrimidine nucleoside triphosphate + H2O <=> 2,5-Diaminopyrimidine nucleoside triphosphate + Formate (R05046, EC 3.5.4.16). Catalysed by GTP cyclohydrolase IA: folE.
(3) 2,5-Diaminopyrimidine nucleoside triphosphate <=> 2,5-Diamino-6-(5'-triphosphoryl-3',4'-trihydroxy-2'-oxopentyl)-amino-4-oxopyrimidine (R05048, EC 3.5.4.16). Catalysed by GTP cyclohydrolase IA: folE.
(4) 2,5-Diamino-6-(5'-triphosphoryl-3',4'-trihydroxy-2'-oxopentyl)-amino-4-oxopyrimidine <=> 7,8-Dihydroneopterin 3'-triphosphate. 7,8-Dihydroneopterin 3'-triphosphate + H2O <=> 2,5-Diamino-6-(5'-triphosphoryl-3',4'-trihydroxy-2'-oxopentyl)-amino-4-oxopyrimidine (R04639, EC 3.5.4.16). Catalysed by GTP cyclohydrolase IA: folE.
(5) 7,8-Dihydroneopterin 3'-triphosphate <=> Dihydroneopterin phosphate. Reaction R04638. No gene is listed for this step.
(6) Dihydroneopterin phosphate <=> 7,8-Dihydroneopterin. Reaction R04621. No gene is listed for this step.
- Alternative to steps 5-6: 7,8-Dihydroneopterin 3'-triphosphate <=> 7,8-Dihydroneopterin. 7,8-Dihydroneopterin 3'-triphosphate + 3 H2O <=> 7,8-Dihydroneopterin + 3 Orthophosphate (R04620, EC 3.1.3.1). Catalysed by alkaline phosphatase D: C9E88_016430, C9E88_17395.
(7) 7,8-Dihydroneopterin <=> 6-(Hydroxymethyl)-7,8-dihydropterin. 7,8-Dihydroneopterin <=> Glycolaldehyde + 6-(Hydroxymethyl)-7,8-dihydropterin (R03504, EC 4.1.2.25). Catalysed by 7,8-dihydroneopterin aldolase/epimerase/oxygenase: folB (C9E88_013205).
(8) 6-(Hydroxymethyl)-7,8-dihydropterin <=> 6-Hydroxymethyl-7,8-dihydropterin diphosphate. ATP + 6-(Hydroxymethyl)-7,8-dihydropterin <=> AMP + 6-Hydroxymethyl-7,8-dihydropterin diphosphate (R03503, EC 2.7.6.3). Catalysed by 2-amino-4-hydroxy-6-hydroxymethyldihydropteridine diphosphokinase: folK (C9E88_006895), C9E88_013200.
(9) From the product of step 7: 6-(Hydroxymethyl)-7,8-dihydropterin <=> Dihydropteroate. 6-(Hydroxymethyl)-7,8-dihydropterin + 4-Aminobenzoate <=> Dihydropteroate + H2O (R03066, EC 2.5.1.15). Catalysed by dihydropteroate synthase: folP (C9E88_016445), folP (C9E88_17380); dihydropteroate synthase type 2: sul2 (C9E88_016590).
(10) From the product of step 8: 6-Hydroxymethyl-7,8-dihydropterin diphosphate <=> Dihydropteroate. 6-Hydroxymethyl-7,8-dihydropterin diphosphate + 4-Aminobenzoate <=> Diphosphate + Dihydropteroate (R03067, EC 2.5.1.15). Catalysed by dihydropteroate synthase: folP; dihydropteroate synthase type 2: sul2.
(11) Dihydropteroate <=> Dihydrofolate. ATP + Dihydropteroate + L-Glutamate <=> ADP + Orthophosphate + Dihydrofolate (R02237, EC 6.3.2.12, 6.3.2.17). Catalysed by dihydrofolate synthase / folylpolyglutamate synthase: folC (C9E88_000960).
(12) Dihydrofolate <=> Tetrahydrofolate. Tetrahydrofolate + NAD+ <=> Dihydrofolate + NADH + H+ (R00936, EC 1.5.1.3). Catalysed by dihydrofolate reductase: C9E88_006420. Alternatively: Tetrahydrofolate + NADP+ <=> Dihydrofolate + NADPH + H+ (R00939, EC 1.5.1.3). Catalysed by dihydrofolate reductase: C9E88_006420.

## De novo purine biosynthesis, PRPP + glutamine => IMP (module M00048, complete in this genome)
(1) 5-Phospho-alpha-D-ribose 1-diphosphate + L-Glutamine <=> 5-Phosphoribosylamine. 5-Phosphoribosylamine + Diphosphate + L-Glutamate <=> L-Glutamine + 5-Phospho-alpha-D-ribose 1-diphosphate + H2O (R01072, EC 2.4.2.14). Catalysed by amidophosphoribosyltransferase: purF (C9E88_009935).
(2) 5-Phosphoribosylamine <=> 5'-Phosphoribosylglycinamide. ATP + 5-Phosphoribosylamine + Glycine <=> ADP + Orthophosphate + 5'-Phosphoribosylglycinamide (R04144, EC 6.3.4.13). Catalysed by phosphoribosylamine---glycine ligase: purD (C9E88_010475).
(3) 5'-Phosphoribosylglycinamide <=> 5'-Phosphoribosyl-N-formylglycinamide. 10-Formyltetrahydrofolate + 5'-Phosphoribosylglycinamide <=> Tetrahydrofolate + 5'-Phosphoribosyl-N-formylglycinamide (R04325, EC 2.1.2.2). Catalysed by phosphoribosylglycinamide formyltransferase 1: C9E88_015195. Alternatively: Formate + ATP + 5'-Phosphoribosylglycinamide <=> ADP + Orthophosphate + 5'-Phosphoribosyl-N-formylglycinamide (R06974, EC 6.3.1.21). Catalysed by phosphoribosylglycinamide formyltransferase 2: purT (C9E88_014080).
(4) 5'-Phosphoribosyl-N-formylglycinamide <=> 2-(Formamido)-N1-(5'-phosphoribosyl)acetamidine. ATP + 5'-Phosphoribosyl-N-formylglycinamide + L-Glutamine + H2O <=> ADP + Orthophosphate + 2-(Formamido)-N1-(5'-phosphoribosyl)acetamidine + L-Glutamate (R04463, EC 6.3.5.3). Catalysed by phosphoribosylformylglycinamidine synthase: purL (C9E88_015070).
(5) 2-(Formamido)-N1-(5'-phosphoribosyl)acetamidine <=> Aminoimidazole ribotide. ATP + 2-(Formamido)-N1-(5'-phosphoribosyl)acetamidine <=> ADP + Orthophosphate + Aminoimidazole ribotide (R04208, EC 6.3.3.1). Catalysed by phosphoribosylformylglycinamidine cyclo-ligase: purM (C9E88_015190).
(6) Aminoimidazole ribotide <=> 5-Carboxyamino-1-(5-phospho-D-ribosyl)imidazole. ATP + Aminoimidazole ribotide + HCO3- <=> ADP + Orthophosphate + 5-Carboxyamino-1-(5-phospho-D-ribosyl)imidazole (R07404, EC 6.3.4.18). Catalysed by 5-(carboxyamino)imidazole ribonucleotide synthase: C9E88_004380.
(7) 5-Carboxyamino-1-(5-phospho-D-ribosyl)imidazole <=> 1-(5-Phospho-D-ribosyl)-5-amino-4-imidazolecarboxylate (R07405, EC 5.4.99.18). Catalysed by 5-(carboxyamino)imidazole ribonucleotide mutase: purE (C9E88_004375).
(8) 1-(5-Phospho-D-ribosyl)-5-amino-4-imidazolecarboxylate <=> 1-(5'-Phosphoribosyl)-5-amino-4-(N-succinocarboxamide)-imidazole. ATP + 1-(5-Phospho-D-ribosyl)-5-amino-4-imidazolecarboxylate + L-Aspartate <=> ADP + Orthophosphate + 1-(5'-Phosphoribosyl)-5-amino-4-(N-succinocarboxamide)-imidazole (R04591, EC 6.3.2.6). Catalysed by phosphoribosylaminoimidazole-succinocarboxamide synthase: purC (C9E88_004625).
(9) 1-(5'-Phosphoribosyl)-5-amino-4-(N-succinocarboxamide)-imidazole <=> 1-(5'-Phosphoribosyl)-5-amino-4-imidazolecarboxamide. 1-(5'-Phosphoribosyl)-5-amino-4-(N-succinocarboxamide)-imidazole <=> Fumarate + 1-(5'-Phosphoribosyl)-5-amino-4-imidazolecarboxamide (R04559, EC 4.3.2.2). Catalysed by adenylosuccinate lyase: purB (C9E88_009460).
(10) 1-(5'-Phosphoribosyl)-5-amino-4-imidazolecarboxamide <=> 1-(5'-Phosphoribosyl)-5-formamido-4-imidazolecarboxamide. 10-Formyltetrahydrofolate + 1-(5'-Phosphoribosyl)-5-amino-4-imidazolecarboxamide <=> Tetrahydrofolate + 1-(5'-Phosphoribosyl)-5-formamido-4-imidazolecarboxamide (R04560, EC 2.1.2.3). Catalysed by phosphoribosylaminoimidazolecarboxamide formyltransferase / IMP cyclohydrolase: purH (C9E88_010480).
(11) 1-(5'-Phosphoribosyl)-5-formamido-4-imidazolecarboxamide <=> IMP. IMP + H2O <=> 1-(5'-Phosphoribosyl)-5-formamido-4-imidazolecarboxamide (R01127, EC 3.5.4.10). Catalysed by phosphoribosylaminoimidazolecarboxamide formyltransferase / IMP cyclohydrolase: purH.

## Valine/isoleucine biosynthesis, pyruvate => valine / 2-oxobutanoate => isoleucine (module M00019, complete in this genome)
(1) Pyruvate <=> (S)-2-Acetolactate. (S)-2-Acetolactate + CO2 <=> 2 Pyruvate (R00226, EC 2.2.1.6). Catalysed by acetolactate synthase I/II/III large subunit: C9E88_006770; acetolactate synthase I/III small subunit: ilvN (C9E88_006775).
(2) (S)-2-Acetolactate <=> 3-Hydroxy-3-methyl-2-oxobutanoic acid (R05071, EC 1.1.1.86). Catalysed by ketol-acid reductoisomerase: ilvC (C9E88_006780).
(3) 3-Hydroxy-3-methyl-2-oxobutanoic acid => (R)-2,3-Dihydroxy-3-methylbutanoate. (R)-2,3-Dihydroxy-3-methylbutanoate + NADP+ <=> 3-Hydroxy-3-methyl-2-oxobutanoic acid + NADPH + H+ (R04440, EC 1.1.1.86). Catalysed by ketol-acid reductoisomerase: ilvC.
- Alternative to steps 2-3: (S)-2-Acetolactate => (R)-2,3-Dihydroxy-3-methylbutanoate. (R)-2,3-Dihydroxy-3-methylbutanoate + NADP+ <=> (S)-2-Acetolactate + NADPH + H+ (R04439, EC 1.1.1.86). Catalysed by ketol-acid reductoisomerase: ilvC.
(4) (R)-2,3-Dihydroxy-3-methylbutanoate <=> 3-Methyl-2-oxobutanoic acid. (R)-2,3-Dihydroxy-3-methylbutanoate <=> 3-Methyl-2-oxobutanoic acid + H2O (R04441, EC 4.2.1.9). Catalysed by dihydroxy-acid dehydratase: ilvD (C9E88_004065).
(5) 3-Methyl-2-oxobutanoic acid <=> L-Valine. L-Valine + 2-Oxoglutarate <=> 3-Methyl-2-oxobutanoic acid + L-Glutamate (R01214, EC 2.6.1.42). Catalysed by branched-chain amino acid aminotransferase: C9E88_001190.
(6) New starting compound: 2-Oxobutanoate <=> (S)-2-Aceto-2-hydroxybutanoate. Pyruvate + 2-Oxobutanoate <=> (S)-2-Aceto-2-hydroxybutanoate + CO2 (R08648, EC 2.2.1.6). Catalysed by acetolactate synthase I/II/III large subunit: C9E88_006770; acetolactate synthase I/III small subunit: ilvN.
(7) (S)-2-Aceto-2-hydroxybutanoate <=> (R)-3-Hydroxy-3-methyl-2-oxopentanoate (R05069, EC 1.1.1.86). Catalysed by ketol-acid reductoisomerase: ilvC.
(8) (R)-3-Hydroxy-3-methyl-2-oxopentanoate => (R)-2,3-Dihydroxy-3-methylpentanoate. (R)-2,3-Dihydroxy-3-methylpentanoate + NADP+ <=> (R)-3-Hydroxy-3-methyl-2-oxopentanoate + NADPH + H+ (R05068, EC 1.1.1.86). Catalysed by ketol-acid reductoisomerase: ilvC.
(9) (R)-2,3-Dihydroxy-3-methylpentanoate <=> (S)-3-Methyl-2-oxopentanoic acid. (R)-2,3-Dihydroxy-3-methylpentanoate <=> (S)-3-Methyl-2-oxopentanoic acid + H2O (R05070, EC 4.2.1.9). Catalysed by dihydroxy-acid dehydratase: ilvD.
(10) (S)-3-Methyl-2-oxopentanoic acid <=> L-Isoleucine. L-Isoleucine + 2-Oxoglutarate <=> (S)-3-Methyl-2-oxopentanoic acid + L-Glutamate (R02199, EC 2.6.1.42). Catalysed by branched-chain amino acid aminotransferase: C9E88_001190.

## Heme biosynthesis, plants and bacteria, glutamate => heme (module M00121, complete in this genome)
(1) L-Glutamate <=> L-Glutamyl-tRNA(Glu). tRNA(Glu) + L-Glutamate + ATP <=> L-Glutamyl-tRNA(Glu) + Diphosphate + AMP (R05578, EC 6.1.1.17). Catalysed by glutamyl-tRNA synthetase: C9E88_002640.
(2) L-Glutamyl-tRNA(Glu) <=> (S)-4-Amino-5-oxopentanoate. L-Glutamyl-tRNA(Glu) + NADPH + H+ <=> (S)-4-Amino-5-oxopentanoate + tRNA(Glu) + NADP+ (R04109, EC 1.2.1.70). Catalysed by glutamyl-tRNA reductase: C9E88_015720, C9E88_17265.
(3) (S)-4-Amino-5-oxopentanoate <=> 5-Aminolevulinate. 5-Aminolevulinate <=> (S)-4-Amino-5-oxopentanoate (R02272, EC 5.4.3.8). Catalysed by glutamate-1-semialdehyde 2,1-aminomutase: hemL (C9E88_010120).
(4) 5-Aminolevulinate <=> Porphobilinogen. 2 5-Aminolevulinate <=> Porphobilinogen + 2 H2O (R00036, EC 4.2.1.24). Catalysed by porphobilinogen synthase: hemB (C9E88_000110).
(5) Porphobilinogen <=> Hydroxymethylbilane. 4 Porphobilinogen + H2O <=> Hydroxymethylbilane + 4 Ammonia (R00084, EC 2.5.1.61). Catalysed by hydroxymethylbilane synthase: hemC (C9E88_005410).
(6) Hydroxymethylbilane <=> Uroporphyrinogen III. Hydroxymethylbilane <=> Uroporphyrinogen III + H2O (R03165, EC 4.2.1.75). Catalysed by uroporphyrinogen-III synthase: C9E88_005415.
(7) Uroporphyrinogen III <=> Coproporphyrinogen III. Uroporphyrinogen III <=> Coproporphyrinogen III + 4 CO2 (R03197, EC 4.1.1.37). Catalysed by uroporphyrinogen decarboxylase: C9E88_008995.
(8) Coproporphyrinogen III <=> Protoporphyrinogen IX. Coproporphyrinogen III + Oxygen <=> Protoporphyrinogen IX + 2 CO2 + 2 H2O (R03220, EC 1.3.3.3). Catalysed by coproporphyrinogen III oxidase: hemF (C9E88_002160). Alternatively: Coproporphyrinogen III + 2 S-Adenosyl-L-methionine <=> Protoporphyrinogen IX + 2 CO2 + 2 L-Methionine + 2 5'-Deoxyadenosine (R06895, EC 1.3.98.3). Catalysed by oxygen-independent coproporphyrinogen III oxidase: hemN (C9E88_002155).
(9) Protoporphyrinogen IX <=> Protoporphyrin. Protoporphyrinogen IX + 3 Acceptor <=> Protoporphyrin + 3 Reduced acceptor (R12605, EC 1.3.99.-). Catalysed by protoporphyrinogen IX oxidase: hemJ (C9E88_007540).
(10) Protoporphyrin <=> Heme. Protoporphyrin + Fe2+ <=> Heme + 2 H+ (R00310, EC 4.98.1.1). Catalysed by protoporphyrin/coproporphyrin ferrochelatase: C9E88_005835.
